A KEGG organism pathway
Organism: Pteropus vampyrus (Indian flying fox) (Eukaryotes > Animals > Mammals > Chiroptera)
Derived from the reference map by orthology, which does not show that the pathway is active here.

[Genes]
DNTT (120609697): DNA nucleotidylexotransferase [K00977; EC 2.7.7.31]
POLL (120609172): DNA polymerase lambda [K03512; EC 2.7.7.7, 4.2.99.-]
POLM (120589548): DNA polymerase mu [K03513; EC 2.7.7.7]
FEN1 (120600652): flap endonuclease 1 [K04799; EC 3.1.-.-]
PRKDC (120592708): DNA-dependent protein kinase catalytic subunit isoform X1 [K06642; EC 2.7.11.1]
LIG4 (120605345): DNA ligase 4 [K10777; EC 6.5.1.1]
MRE11 (120618117): double-strand break repair protein MRE11 [K10865]
RAD50 (120616514): DNA repair protein RAD50 [K10866; EC 3.6.-.-]
XRCC6 (120602950): ATP-dependent DNA helicase 2 subunit 1 [K10884]
XRCC5 (120587626): ATP-dependent DNA helicase 2 subunit 2 [K10885]
XRCC4 (120612499): DNA-repair protein XRCC4 [K10886]
DCLRE1C (120614622): DNA cross-link repair 1C protein [K10887; EC 3.1.-.-]
NHEJ1 (120587676): non-homologous end-joining factor 1 [K10980]

The pathway described above: Non-homologous end-joining - Pteropus vampyrus (Indian flying fox)
KEGG pathway pgig03450
Class: Genetic Information Processing > Replication and repair
